One subsystem of SRR9274778.asm1 (Gibbons-Lab/2021_microbiome_course_data), a genome-scale metabolic model of an organism or community that the file does not name: 13 reactions and 17 genes.
The model file names no subsystems; reactions are grouped by the subsystem or pathway that their identifiers have in BiGG, VMH, KEGG or MetaCyc, so a group may be only a fragment of its pathway.

1. (S)-alpha-hydroxyglutarate dehydrogenase, EC 1.1.1.272, 1.1.1.399
   (S)-2-Hydroxyglutarate + NAD+ <=> 2-Oxoglutarate + H+ + NADH  (cytosol)
   Genes: k141_147_65
   MetaNetX MNXR95630

2. D-serine dehydrogenase
   NADP+ + D-Serine <=> 2-Aminomalonate semialdehyde + H+ + NADPH  (cytosol)
   Genes: k141_189_24
   Rhea 30107, 30108; MetaNetX MNXR97797

3. L-serine dehydrogenase, EC 1.1.1.276
   NADP+ + L-Serine <=> 2-Aminomalonate semialdehyde + H+ + NADPH  (cytosol)
   Genes: k141_189_24
   Rhea 21596, 21597; KEGG R06126; MetaNetX MNXR101242

4. Glycerate kinase, EC 2.7.1.165, 2.7.1.31
   ATP + (R)-Glycerate => D-Glycerate 2-phosphate + ADP + H+  (cytosol)
   Genes: k141_109_18
   Rhea 27377, 27378; KEGG R08572; MetaNetX MNXR100329

5. Homoserine dehydrogenase  NADH   irreversible, EC 1.1.1.3
   L-Aspartate 4-semialdehyde + H+ + NADH => L-Homoserine + NAD+  (cytosol)
   Genes: k141_0_37
   Rhea 15757, 15758; KEGG R01773; MetaNetX MNXR100735

6. Phosphoglycerate dehydrogenase, EC 1.1.1.95
   3-Phospho-D-glycerate + NAD+ => 3-Phosphohydroxypyruvate + H+ + NADH  (cytosol)
   Genes: k141_147_65 or k141_189_37 or k141_221_173 or k141_27_14
   Rhea 12641, 12642; KEGG R01513; MetaNetX MNXR102527

7. Phosphoserine transaminase, EC 2.6.1.52
   3-Phosphohydroxypyruvate + L-Glutamate => 2-Oxoglutarate + O-Phospho-L-serine  (cytosol)
   Genes: k141_27_13 or k141_46_53
   Rhea 14329, 14330; KEGG R04173; MetaNetX MNXR103225

8. Phosphoserine phosphatase (L-serine), EC 3.1.3.3
   H2O + O-Phospho-L-serine => Phosphate + L-Serine  (cytosol)
   Genes: k141_219_21
   Rhea 21208, 21209; KEGG R00582; MetaNetX MNXR103260

9. Glycine hydroxymethyltransferase, reversible, EC 2.1.2.1
   L-Serine + 5,6,7,8-Tetrahydrofolate <=> Glycine + H2O + 5,10-Methylenetetrahydrofolate  (cytosol)
   Genes: k141_27_113
   Rhea 15481, 15482; KEGG R00945; MetaNetX MNXR100142

10. Glycine C-acetyltransferase, EC 2.3.1.29, 2.3.1.37
   Acetyl-CoA + Glycine <=> L-2-Amino-3-oxobutanoate + CoA  (cytosol)
   Genes: k141_221_99
   Rhea 20736, 20737; KEGG R00371; MetaNetX MNXR100313

11. L-serine deaminase, EC 4.3.1.15, 4.3.1.17, 4.3.1.19
   L-Serine => Ammonium + Pyruvate  (cytosol)
   Genes: k141_147_48 or k141_90_148
   Rhea 19169, 19170; KEGG R00220, R00223; MetaNetX MNXR104339

12. D-serine deaminase, EC 4.3.1.18
   D-Serine => Ammonium + Pyruvate  (cytosol)
   Genes: k141_90_148
   Rhea 13977, 13978; KEGG R00221; MetaNetX MNXR104338

13. L-threonine dehydrogenase, EC 1.1.1.103
   NAD+ + L-Threonine => L-2-Amino-3-oxobutanoate + H+ + NADH  (cytosol)
   Genes: k141_122_12 or k141_221_100 or k141_35_69
   Rhea 13161, 13162; KEGG R01465; MetaNetX MNXR103402

Genes: k141_147_65, k141_189_24, k141_27_113, k141_221_99, k141_109_18, k141_0_37, k141_189_37, k141_221_173, k141_27_14, k141_27_13, k141_46_53, k141_219_21, k141_90_148, k141_147_48, k141_122_12, k141_221_100, k141_35_69

Subsystem: Glycine and Serine Metabolism